One subsystem of 2702.181 (emmamglass/bacterialvaginosis_interactions), a genome-scale metabolic model of Gardnerella vaginalis: 3 reactions and 4 genes.
The model file names no subsystems; reactions are grouped by the subsystem or pathway that their identifiers have in BiGG, VMH, KEGG or MetaCyc, so a group may be only a fragment of its pathway.
Identifiers like apv:Apar_0129 are KEGG genes, often of other species, which seem to stand in for this genome's matching genes.

1. Transketolase, Putative, EC 2.2.1.1
   D-fructose-6-phosphate + Glyceraldehyde3-phosphate <-> D-Erythrose4-phosphate + D-Xylulose5-phosphate  (cytosol)
   Genes: apv:Apar_0129 or gva:HMPREF0424_0902

2. Sedoheptulose 1,7-Bisphosphate D-Glyceraldehyde-3-Phosphate-Lyase, EC 4.1.2.-, 4.1.2.13
   Glycerone-phosphate + D-Erythrose4-phosphate <-> Sedoheptulose 1,7-bisphosphate  (cytosol)
   Genes: gva:HMPREF0424_0114

3. D-fructose-6-phosphate D-erythrose-4-phosphate-lyase (adding phosphate, acetyl-phosphate-forming), EC 4.1.2.22
   6-O-phosphonato-beta-D-fructofuranose + Phosphate -> H2O + Acetylphosphate + D-Erythrose4-phosphate  (cytosol)
   Genes: gvg:HMPREF0421_20576

Genes: apv:Apar_0129, gva:HMPREF0424_0902, gvg:HMPREF0421_20576, gva:HMPREF0424_0114

Subsystem: Carbon fixation in photosynthetic organisms